Tyrosine metabolism in Liquorilactobacillus vini DSM 20605
Subsystem of Lactobacillus vini DSM 20605 (Tjmoutinho/Lactobacillus), a genome-scale metabolic model of Liquorilactobacillus vini DSM 20605. It holds 3 reactions and 4 genes.
The model file names no subsystems; reactions are grouped by the subsystem or pathway that their identifiers have in BiGG, VMH, KEGG or MetaCyc, so a group may be only a fragment of its pathway.

1. 5-Oxopent-3-ene-1,2,5-tricarboxylate carboxy-lyase (rxn03041_c), EC 4.1.1.68
   H+ + 5-Carboxy-2-oxohept-3-enedioate => CO2 + 2-Hydroxyhepta-2,4-dienedioate  (cytosol)
   Genes: 1133569_._3_._peg_._1364

2. 4-Hydroxyphenylpyruvate:oxygen oxidoreductase (decarboxylating) (rxn00033_c), EC 1.2.3.13
   O2 + 2 p-hydroxyphenylpyruvate <=> 2 CO2 + 2 4-Hydroxyphenylacetate  (cytosol)
   Genes: 1133569_._3_._peg_._1092

3. 3,4-Dihydroxyphenylethyleneglycol:NAD+ oxidoreductase (rxn03333_c), EC 1.1.1.1
   NAD + 3,4-Dihydroxyphenylethyleneglycol <=> NADH + H+ + 3,4-Dihydroxymandelaldehyde  (cytosol)
   Genes: 1133569_._3_._peg_._226 or 1133569_._3_._peg_._638